One subsystem of L_lactis_3A (DriesClose/Validation-PaRMMoSaHN), a genome-scale metabolic model of an organism or community that the file does not name: 11 reactions and 2 genes.

1. Adenosine:phosphate alpha-D-ribosyltransferase, EC 2.4.2.1
   Phosphate + Adenosine ⇌ Adenine + Ribose 1-phosphate  (cytosol)
   Genes: EABAIN_05330

2. Deoxyadenosine:orthophosphate ribosyltransferase, EC 2.4.2.1
   Phosphate + Deoxyadenosine ⇌ Adenine + deoxyribose-1-phosphate  (cytosol)
   Genes: EABAIN_05330

3. Deoxyguanosine:orthophosphate ribosyltransferase, EC 2.4.2.2, 2.4.2.4
   Phosphate + Deoxyguanosine ⇌ Guanine + deoxyribose-1-phosphate  (cytosol)
   Genes: EABAIN_05330 or EABAIN_07435

4. guanosine:phosphate alpha-D-ribosyltransferase, EC 2.4.2.1
   Phosphate + Guanosine ⇌ Ribose 1-phosphate + Guanine  (cytosol)
   Genes: EABAIN_05330

5. inosine:phosphate alpha-D-ribosyltransferase, EC 2.4.2.1
   Phosphate + Inosine ⇌ Ribose 1-phosphate + HYXN  (cytosol)
   Genes: EABAIN_05330

6. Deoxyinosine:orthophosphate ribosyltransferase, EC 2.4.2.2, 2.4.2.4
   Phosphate + Deoxyinosine ⇌ HYXN + deoxyribose-1-phosphate  (cytosol)
   Genes: EABAIN_05330 or EABAIN_07435

7. deoxyuridine:orthophosphate 2-deoxy-D-ribosyltransferase, EC 2.4.2.2, 2.4.2.4
   Phosphate + Deoxyuridine ⇌ Uracil + deoxyribose-1-phosphate  (cytosol)
   Genes: EABAIN_05330 or EABAIN_07435

8. purine-nucleoside:phosphate ribosyltransferase, EC 2.4.2.1
   Phosphate + Nebularine ⇌ Ribose 1-phosphate + Purine  (cytosol)
   Genes: EABAIN_05330

9. N-Ribosylnicotinamide:orthophosphate ribosyltransferase, EC 2.4.2.1
   Phosphate + N-Ribosylnicotinamide → H+ + Ribose 1-phosphate + Nicotinamide  (cytosol)
   Genes: EABAIN_05330

10. Nicotinate D-ribonucleoside:orthophosphate ribosyltransferase, EC 2.4.2.1
   Phosphate + Nicotinate D-ribonucleoside → H+ + Ribose 1-phosphate + Niacin  (cytosol)
   Genes: EABAIN_05330

11. Xanthosine:orthophosphate ribosyltransferase, EC 2.4.2.1
   Phosphate + Xanthosine → Ribose 1-phosphate + XAN  (cytosol)
   Genes: EABAIN_05330

Genes: EABAIN_05330, EABAIN_07435

Subsystem: fluoroacetate and fluorothreonine biosynthesis